MegaModel for Pirellula_B from 4 members (ModelSEED/MicrobiomeNotebooks): Lipopolysaccharide biosynthesis
Organism: an organism or community that the file does not name
12 reactions and 12 genes.
The model file names no subsystems; reactions are grouped by the subsystem or pathway that their identifiers have in BiGG, VMH, KEGG or MetaCyc, so a group may be only a fragment of its pathway.

1. (R)-3-Hydroxytetradecanoly-[acyl-carrier-protein]:UDP-N-acetyl-glucosamine 3-O-(3-hydroxytetradecanoyl)transferase, EC 2.3.1.129
   UDP-N-acetylglucosamine + H+ + HMA => UDP-3-O-(beta-hydroxymyristoyl)-N-acetylglucosamine + ACP  (cytosol)
   Genes: stroublescreek_2019_sw_WHONDRS-S19S_0089_B_bin.110.RAST.CDS.426 and (stroublescreek_2019_sw_WHONDRS-S19S_0089_B_bin.110.RAST.CDS.1283 or stroublescreek_2019_sw_WHONDRS-S19S_0089_B_bin.110.RAST.CDS.1373 or stroublescreek_2019_sw_WHONDRS-S19S_0089_B_bin.110.RAST.CDS.3442)

2. UDP-3-O-[(3R)-3-hydroxymyristoyl]-N-acetylglucosamine amidohydrolase, EC 3.5.1.108
   UDP-3-O-(beta-hydroxymyristoyl)-N-acetylglucosamine + H2O <=> Acetate + UDP-3-O-(beta-hydroxymyristoyl)-D-glucosamine  (cytosol)
   Genes: stroublescreek_2019_sw_WHONDRS-S19S_0089_B_bin.110.RAST.CDS.427

3. (3R)-3-hydroxymyristoyl-[acyl-carrier protein]:UDP-3-O-[(3R)-3-hydroxymyristoyl]-alpha-D-glucosamine N-acetyltransferase, EC 2.3.1.191
   UDP-3-O-(beta-hydroxymyristoyl)-D-glucosamine + HMA => UDP-2,3-bis(3-hydroxytetradecanoyl)glucosamine + ACP  (cytosol)
   Genes: stroublescreek_2019_sw_WHONDRS-S19S_0089_B_bin.110.RAST.CDS.3043

4. UDP-2,3-bis(3-hydroxytetradecanoyl)glucosamine:2,3-bis-(3-hydroxytetradecanoyl)-alpha-D-glucosaminyl-1-phosphate 2,3-bis(3-hydroxytetradecanoyl)-glucosaminyltransferase, EC 2.4.1.182
   UDP-2,3-bis(3-hydroxytetradecanoyl)glucosamine + Lipid X <=> UDP + Lipid A disaccharide  (cytosol)
   Genes: stroublescreek_2019_sw_WHONDRS-S19S_0089_B_bin.110.RAST.CDS.3477

5. ATP:2,3,2',3'-tetrakis(3-hydroxytetradecanoyl)-D-glucosaminyl-beta-D-1,6-glucosaminyl-alpha-phosphate 4-O'-phosphotransferase, EC 2.7.1.130
   Lipid A disaccharide + ATP => Lipid IV(A) + ADP + H+  (cytosol)
   Genes: stroublescreek_2019_sw_WHONDRS-S19S_0089_B_bin.110.RAST.CDS.3274

6. CMP-3-deoxy-D-manno-oct-2-ulosonate:lipid IVA 3-deoxy-D-manno-oct-2-ulosonate transferase, EC 2.4.99.12
   CMP-KDO + Lipid IV(A) <=> CMP + H+ + KDO-lipid IV(A)  (cytosol)
   Genes: stroublescreek_2019_sw_WHONDRS-S19S_0089_B_bin.110.RAST.CDS.2719

7. CMP-3-deoxy-D-manno-oct-2-ulosonate:(KDO)-lipid IVA 3-deoxy-D-manno-oct-2-ulosonate transferase, EC 2.4.99.13
   KDO-lipid IV(A) + CMP-KDO <=> CMP + H+ + kdo2-lipid iva  (cytosol)
   Genes: stroublescreek_2019_sw_WHONDRS-S19S_0089_B_bin.110.RAST.CDS.2719

8. Endotoxin Synthesis (lauroyl transferase), EC 2.3.1.-, 2.3.1.241
   kdo2-lipid iva + Dodecanoyl-ACP => Lauroyl-KDO2-lipid IV(A) + ACP  (cytosol)
   Genes: stroublescreek_2019_sw_WHONDRS-S19S_0089_B_bin.110.RAST.CDS.325

9. UDP-2,3-bis[(3R)-3-hydroxymyristoyl]-alpha-D-glucosamine 2,3-bis[(3R)-3-hydroxymyristoyl]-beta-D-glucosaminyl 1-phosphate phosphohydrolase, EC 3.6.1.54
   H2O + UDP-2,3-bis(3-hydroxytetradecanoyl)glucosamine => 2 H+ + UMP + Lipid X  (cytosol)

10. phosphoenolpyruvate:D-arabinose-5-phosphate C-(1-carboxyvinyl)transferase (phosphate-hydrolysing, 2-carboxy-2-oxoethyl-forming), EC 2.5.1.55, 4.1.2.16
   H2O + Phosphoenolpyruvate + D-Arabinose5-phosphate => Phosphate + 3-Deoxy-D-manno-octulosonate8-phosphate  (cytosol)

11. 3-Deoxy-D-manno-octulosonate-8-phosphate 8-phosphohydrolase, EC 3.1.3.45
   3-Deoxy-D-manno-octulosonate8-phosphate + H2O => KDO + Phosphate  (cytosol)
   Genes: stroublescreek_2019_sw_WHONDRS-S19S_0089_B_bin.110.RAST.CDS.2747

12. CTP:3-deoxy-D-manno-octulosonate cytidylyltransferase, EC 2.7.7.38
   CTP + KDO => CMP-KDO + PPi + H+  (cytosol)
   Genes: stroublescreek_2019_sw_WHONDRS-S19S_0089_B_bin.110.RAST.CDS.1691

Genes: stroublescreek_2019_sw_WHONDRS-S19S_0089_B_bin.110.RAST.CDS.3274, stroublescreek_2019_sw_WHONDRS-S19S_0089_B_bin.110.RAST.CDS.2747, stroublescreek_2019_sw_WHONDRS-S19S_0089_B_bin.110.RAST.CDS.3477, stroublescreek_2019_sw_WHONDRS-S19S_0089_B_bin.110.RAST.CDS.3043, stroublescreek_2019_sw_WHONDRS-S19S_0089_B_bin.110.RAST.CDS.427, stroublescreek_2019_sw_WHONDRS-S19S_0089_B_bin.110.RAST.CDS.1691, stroublescreek_2019_sw_WHONDRS-S19S_0089_B_bin.110.RAST.CDS.325, stroublescreek_2019_sw_WHONDRS-S19S_0089_B_bin.110.RAST.CDS.2719, stroublescreek_2019_sw_WHONDRS-S19S_0089_B_bin.110.RAST.CDS.426, stroublescreek_2019_sw_WHONDRS-S19S_0089_B_bin.110.RAST.CDS.1283, stroublescreek_2019_sw_WHONDRS-S19S_0089_B_bin.110.RAST.CDS.1373, stroublescreek_2019_sw_WHONDRS-S19S_0089_B_bin.110.RAST.CDS.3442